Path2Models BMID000000142785: Galactose metabolism
Organism: Enterococcus faecium DO
30 reactions and 33 genes.
The model assigns no subsystems; reactions are grouped by the KEGG pathway of their KEGG reaction, so a group may be only a fragment of its pathway. Arrows are two-way because the pipeline did not curate directions.

1. alpha-D-Glucose 1-phosphate 1,6-phosphomutase, EC 5.4.2.10, 5.4.2.2, 5.4.2.5, 5.4.2.6, 5.4.2.8
   alpha-D-glucose 6-phosphate(2-) <=> alpha-D-glucose 1-phosphate(2-)  (intracellular)
   Genes: HMPREF0351_11939 or HMPREF0351_11988 or MetaCyc_GAK_2568_MONOMER or MetaCyc_GAK_1231_MONOMER or MetaCyc_GAK_1095_MONOMER

2. UTP:alpha-D-glucose-1-phosphate uridylyltransferase, EC 2.7.7.9
   H(+) + diphosphate(3-) + UDP-D-glucose(2-) <=> H(+) + UTP (3-) + alpha-D-glucose 1-phosphate(2-)  (intracellular)
   Genes: HMPREF0351_12009 or MetaCyc_GAK_2641_MONOMER or MetaCyc_GAK_2359_MONOMER

3. UDP-glucose:alpha-D-galactose-1-phosphate uridylyltransferase, EC 2.7.7.12
   alpha-D-galactose 1-phosphate(2-) + UDP-D-glucose(2-) <=> alpha-D-glucose 1-phosphate(2-) + UDP-alpha-D-galactose  (intracellular)
   Genes: HMPREF0351_11701 or MetaCyc_GAK_2353_MONOMER

4. UDP-glucose 4-epimerase, EC 5.1.3.2
   UDP-D-glucose(2-) <=> UDP-alpha-D-galactose  (intracellular)
   Genes: HMPREF0351_10923 or HMPREF0351_11702 or MetaCyc_GAK_2352_MONOMER

5. UTP:alpha-D-galactose-1-phosphate uridylyltransferase, EC 2.7.7.10
   H(+) + diphosphate(3-) + UDP-alpha-D-galactose <=> H(+) + UTP (3-) + alpha-D-galactose 1-phosphate(2-)  (intracellular)
   Genes: HMPREF0351_11701

6. ATP:D-galactose 1-phosphotransferase, EC 2.7.1.6
   H(+) + alpha-D-galactose 1-phosphate(2-) + ADP <=> ATP + D-galactopyranose  (intracellular)
   Genes: HMPREF0351_10490

7. R03634, EC 3.2.1.22
   raffinose + D-galactopyranose <=> stachyose + H2O  (intracellular)
   Genes: HMPREF0351_11597

8. Stachyose fructohydrolase, EC 3.2.1.26
   stachyose + H2O <=> beta-D-fructofuranose + manninotriose  (intracellular)
   Genes: HMPREF0351_11791 or HMPREF0351_11800

9. R05549, EC 3.2.1.22
   melibiose + D-galactopyranose <=> manninotriose + H2O  (intracellular)
   Genes: HMPREF0351_11597

10. sucrose glucohydrolase, EC 3.2.1.10, 3.2.1.20, 3.2.1.26, 3.2.1.48
   sucrose + H2O <=> beta-D-fructofuranose + D-glucopyranose  (intracellular)
   Genes: HMPREF0351_11408

11. Raffinose fructohydrolase, EC 3.2.1.26
   H2O + raffinose <=> melibiose + beta-D-fructofuranose  (intracellular)
   Genes: HMPREF0351_11791 or HMPREF0351_11800

12. melibiose galactohydrolase, EC 3.2.1.20, 3.2.1.22
   melibiose + H2O <=> D-glucopyranose + D-galactopyranose  (intracellular)
   Genes: HMPREF0351_11597

13. Raffinose galactohydrolase, EC 3.2.1.22
   H2O + raffinose <=> sucrose + D-galactopyranose  (intracellular)
   Genes: HMPREF0351_11597

14. Galactosylglycerol galactohydrolase, EC 3.2.1.22
   H2O + 3-beta-D-galactosyl-sn-glycerol <=> alditol + D-galactopyranose  (intracellular)
   Genes: HMPREF0351_11597

15. Epimelibiose galactohydrolase, EC 3.2.1.22
   H2O + Epimelibiose <=> D-mannopyranose + D-galactopyranose  (intracellular)
   Genes: HMPREF0351_11597

16. Melibiitol galactohydrolase, EC 3.2.1.22
   H2O + 1-O-β-D-glucopyranosyl-D-mannitol <=> D-glucitol + D-galactopyranose  (intracellular)
   Genes: HMPREF0351_11597

17. 3-O-alpha-D-Galactosyl-1D-myo-inositol galactohydrolase, EC 3.2.1.22
   H2O + alpha-D-galactosyl-(1->3)-1D-myo-inositol <=> myo-inositol + D-galactopyranose  (intracellular)
   Genes: HMPREF0351_11597

18. Galactan galactohydrolase, EC 3.2.1.23
   H2O + galactan <=> galactan + D-galactopyranose  (intracellular)
   Genes: HMPREF0351_12783 or HMPREF0351_12969

19. UTP:D-Tagatose 6-phosphate 1-phosphotransferase, EC 2.7.1.11
   2 H(+) + D-tagatose 1,6-bisphosphate + UDP <=> UTP (3-) + D-tagatofuranose 6-phosphate(2-)  (intracellular)
   Genes: HMPREF0351_11001 or HMPREF0351_11049

20. ATP:D-tagatose-6-phosphate 1-phosphotransferase, EC 2.7.1.11, 2.7.1.144, 2.7.1.145, 2.7.1.56
   H(+) + D-tagatose 1,6-bisphosphate + ADP <=> ATP + D-tagatofuranose 6-phosphate(2-)  (intracellular)
   Genes: HMPREF0351_11049 or HMPREF0351_11001 or MetaCyc_GAK_1872_MONOMER

21. CTP:D-Tagatose 6-phosphate 1-phosphotransferase, EC 2.7.1.11
   2 H(+) + D-tagatose 1,6-bisphosphate + CDP <=> CTP(3-) + D-tagatofuranose 6-phosphate(2-)  (intracellular)
   Genes: HMPREF0351_11001 or HMPREF0351_11049

22. ITP:D-Tagatose 6-phosphate 1-phosphotransferase, EC 2.7.1.11
   2 H(+) + D-tagatose 1,6-bisphosphate + IDP <=> ITP(3-) + D-tagatofuranose 6-phosphate(2-)  (intracellular)
   Genes: HMPREF0351_11001 or HMPREF0351_11049

23. D-Galactose 6-phosphate ketol-isomerase, EC 5.3.1.26
   D-tagatofuranose 6-phosphate(2-) <=> D-galactose 6-phosphate  (intracellular)

24. Lactose 6-phosphate 6-phosphogalactohydrolase, EC 3.2.1.85
   H2O + lactose 6-phosphate <=> beta-D-glucose + D-galactose 6-phosphate  (intracellular)
   Genes: HMPREF0351_10030 or MetaCyc_GAK_976_MONOMER

25. UDP-D-galactopyranose furanomutase, EC 5.4.99.9
   UDP-alpha-D-galactose <=> UDP-alpha-D-galactofuranose  (intracellular)

26. ATP:alpha-D-glucose 6-phosphotransferase, EC 2.7.1.1, 2.7.1.2
   H(+) + alpha-D-glucose 6-phosphate(2-) + ADP <=> ATP + alpha-D-glucose  (intracellular)
   Genes: HMPREF0351_11707

27. alpha-D-Glucose 6-phosphate phosphohydrolase, EC 3.1.3.9
   H2O + alpha-D-glucose 6-phosphate(2-) <=> phosphate + alpha-D-glucose  (intracellular)
   Genes: HMPREF0351_11707

28. Protein-N(pai)-phosphohistidine:sugar N(pai)-phosphotransferase, EC 2.7.1.69
   2 H(+) + galactitol 1-phosphate + Protein histidine <=> galactitol + Protein N(pi)-phospho-L-histidine  (intracellular)
   Genes: HMPREF0351_11051 or HMPREF0351_11052 or HMPREF0351_11053

29. Protein-N(pai)-phosphohistidine:sugar N(pai)-phosphotransferase, EC 2.7.1.69
   2 H(+) + lactose 6-phosphate + Protein histidine <=> lactose + Protein N(pi)-phospho-L-histidine  (intracellular)
   Genes: HMPREF0351_10031 or HMPREF0351_10032

30. D-tagatose 1,6-bisphosphate D-glyceraldehyde-3-phosphate-lyase (glycerone-phosphate-forming), EC 4.1.2.40
   D-tagatose 1,6-bisphosphate <=> D-glyceraldehyde 3-phosphate + glycerone phosphate  (intracellular)
   Genes: HMPREF0351_12953 or MetaCyc_GAK_2137_MONOMER